SYN (opencobra/COBRA.papers): Phosphatidylinositol phosphate metabolism
Organism: Homo sapiens
9 reactions and 7 genes.

1. Phosphatidylinositol-3,4-Bisphosphate 4-Phosphatase, EC 3.1.3.66
   Water + Phosphatidylinositol 4,5-Bisphosphate <=> Orthophosphate + 1-Phosphatidyl-1D-Myo-Inositol 5-Phosphate  (nucleus)
   Evidence: PMID 11756679, 7556092, 7567999, 9295334, 9356448

2. Phosphatidylinositol-3,4,5-Trisphosphate 3-Phosphatase, EC 3.1.3.67
   Water + 1-Phosphatidyl-1D-Myo-Inositol 5-Phosphate <=> 1-Phosphatidyl-1D-Myo-Inositol + Orthophosphate  (nucleus)
   Evidence: PMID 7556092, 9367831

3. Phosphatidylinositol-3,4-Bisphosphate 4-Phosphatase, EC 3.1.3.66
   Water + 1-Phosphatidyl-1D-Myo-Inositol 4-Phosphate <=> 1-Phosphatidyl-1D-Myo-Inositol + Orthophosphate  (nucleus)
   Evidence: PMID 7556092

4. Phosphatidylinositol-3,4-Bisphosphate 4-Phosphatase, EC 3.1.3.66
   Water + 1-Phosphatidyl-1D-Myo-Inositol 3,5-Bisphosphate <=> Orthophosphate + 1-Phosphatidyl-1D-Myo-Inositol 5-Phosphate  (cytosol)
   Genes: MTMR3 or MTMR3 or MTMR3 or MTMR2
   Evidence: PMID 7556092
   Note: Recin 1 had irreversible version - PI35P3P - GPR from PI35P3P was added - May 2011 IT

5. RE3270C
   Water + 1-Phosphatidyl-1D-Myo-Inositol 3-Phosphate <=> Orthophosphate + 1-Phosphatidyl-1D-Myo-Inositol  (cytosol)
   Evidence: PMID 7556092
   Note: IT - fixed proton

6. Phospholipase D, EC 3.1.4.4
   Water + 1-Phosphatidyl-1D-Myo-Inositol <=> Proton + Phosphatidate + Myo-Inositol  (cytosol)
   Genes: PLD2
   Evidence: PMID 3135804

7. Phospholipase D, EC 3.1.4.4
   Water + 1-Phosphatidyl-1D-Myo-Inositol <=> Proton + Phosphatidate + Myo-Inositol  (endoplasmic reticulum)
   Genes: PLD1
   Evidence: PMID 3135804

8. Phosphatidylinositol-3,4-Bisphosphate 4-Phosphatase, EC 3.1.3.66
   Water + Phosphatidylinositol 4,5-Bisphosphate <=> Orthophosphate + 1-Phosphatidyl-1D-Myo-Inositol 5-Phosphate  (mitochondrion)
   Genes: OXSM
   Evidence: PMID 11756679, 7556092, 7567999, 9295334, 9356448

9. 1-Phosphatidylinositol 4-Kinase, EC 2.7.1.67
   Adenosine Triphosphate + 1-Phosphatidyl-1D-Myo-Inositol 5-Phosphate => Proton + Adenosine Diphosphate + Phosphatidylinositol 4,5-Bisphosphate  (mitochondrion)
   Genes: PI4KA or PI4KB
   Evidence: PMID 10358929, 11493657, 7961848, 9211928